One subsystem of AGORA2 Bacillus cereus AND1407, a genome-scale metabolic model of Bacillus cereus AND1407, version 2.01: 3 reactions and 5 genes.

1. galactarate dehydratase, EC 4.2.1.42
   D-Galactarate => 5-Dehydro-4-deoxy-D-glucarate + Water  (cytosol)
   Genes: WP_001024146.1 or IC5_RS01810 or IC5_RS23215

2. 5-Dehydro-4-deoxy-D-glucarate hydro-lyase (decarboxylating), irreversible
   5-Dehydro-4-deoxy-D-glucarate + proton => 2,5-Dioxopentanoate + Carbon dioxide + Water  (cytosol)
   Genes: WP_000168679.1

3. L-Gulono-1,4-lactone lactonohydrolase
   L-gulono-1,4-lactone + Water <=> L-gulonate + proton  (cytosol)
   Genes: WP_001254064.1

Genes: WP_000168679.1, WP_001024146.1, IC5_RS01810, IC5_RS23215, WP_001254064.1

Subsystem: Ascorbate and aldarate metabolism